AGORA2 Pseudomonas aeruginosa DQ8, a genome-scale metabolic model of Pseudomonas aeruginosa DQ8: subsystems with one or two reactions
Reactions are grouped by the subsystem they have in other AGORA2 strains.

1. 10-deoxymethymycin,reduced ferredoxin:oxygen oxidoreductase (methymycin-forming)
   10-Deoxymethymycin + H+ + NADPH + O2 → H2O + Methymycin + NADP+  (cytoplasm)
   Genes: WP_003112685.1
2. 10-deoxymethymycin,reduced ferredoxin:oxygen oxidoreductase (neomethymycin-forming)
   10-Deoxymethymycin + H+ + NADPH + O2 → H2O + NADP+ + Neomethymycin  (cytoplasm)
   Genes: WP_003112685.1
Subsystem: Biosynthesis of 12-, 14- and 16-membered macrolides

1. 2-Dehydro-3-deoxy-L-arabinonate hydro-lyase, EC 4.2.1.43
   2-Dehydro-3-deoxy-L-pentonate → 2,5-Dioxopentanoate + H2O  (cytoplasm)
   Genes: B350_RS0114245 or B350_RS0114240 or WP_003096890.1
2. galactarate dehydratase, EC 4.2.1.42
   D-Galactarate → 5-Dehydro-4-deoxy-D-glucarate + H2O  (cytoplasm)
   Genes: WP_003096179.1 or B350_RS0119575
Subsystem: Ascorbate and aldarate metabolism

1. 2-Isopentenyl-diphosphate:ATP delta2-isopentenyltransferase
   ATP + Dimethylallyl diphosphate + H+ ⇌ Isopentenyladenosine-5-triphosphate + Diphosphate  (cytoplasm)
   Genes: WP_019396004.1 or B350_RS0109305
2. 2-Isopentenyl-diphosphate:ADP delta2-isopentenyltransferase
   ADP + Dimethylallyl diphosphate + H+ ⇌ Isopnetenyladenosine-5-diphosphate + Diphosphate  (cytoplasm)
   Genes: WP_019396004.1 or B350_RS0109305
Subsystem: Zeatin biosynthesis

1. 3-fluorocatechol:oxygen 1,2-oxidoreductase
   3-Fluorocatechol + O2 ⇌ 2-Fluoro-cis,cis-muconate + 2 H+  (cytoplasm)
   Genes: B350_RS0108325 or WP_003122649.1
2. 4-fluorocatechol:oxygen 1,2-oxidoreductase
   4-Fluorocatechol + O2 ⇌ 3-Fluoro-cis,cis-muconate + 2 H+  (cytoplasm)
   Genes: WP_003122649.1 or B350_RS0108325
Subsystem: Fluorobenzoate degradation

1. 3-Hydroxypropionyl-CoA hydro-lyase
   3-hydroxypropanoyl-CoA(4-) ⇌ H2O + acryloyl-CoA(4-)  (cytoplasm)
   Genes: WP_010793169.1 or WP_003124891.1 or WP_003087972.1 or WP_003114421.1 or B350_RS0130625 or WP_003091874.1 or B350_RS0133040 or B350_RS0125255 or WP_003085498.1 or B350_RS0101650 or WP_003087759.1 or WP_003101155.1 or B350_RS0128315 or B350_RS0126460 or WP_017002180.1 or B350_RS0100040 or WP_003119850.1 or WP_019396826.1 or WP_003116159.1 or WP_003114169.1 or WP_003091478.1 or B350_RS0131515
2. 3-Hydroxypropionyl-CoA Synthatase
   3-hydroxypropanoyl-CoA(4-) + ADP + phosphate ⇌ 3-hydroxypropionate + ATP + CoA  (cytoplasm)
   Genes: B350_RS0131060
Subsystem: Carbon fixation pathways in prokaryotes

1. UDP-apiose:apigenin 7-O-beta-D-glucoside 2-O-beta-D-apiofuranosyltransferase
   Apigenin 7-O-beta-D-glucoside + UDP-apiose ⇌ Apigenin 7-O-[beta-D-apiosyl-(1->2)-beta-D-glucoside] + H+ + UDP  (cytoplasm)
   Genes: B350_RS0116875
Subsystem: Plant polysaccharide degradation

1. 2 aminoethylphosphonate pyruvate transaminase, EC 2.6.1.37
   (2-Aminoethyl)phosphonate + Pyruvate → L-alanine + Phosphonoacetaldehyde  (cytoplasm)
   Genes: B350_RS0108980
Subsystem: Phosphonate and phosphinate metabolism

1. (3S)-citryl-CoA oxaloacetate-lyase (acetyl-CoA-forming)
   (3S)-Citryl-CoA ⇌ Acetyl-CoA + H+ + Oxaloacetate  (cytoplasm)
   Genes: WP_003113994.1 or B350_RS0105615
Subsystem: C5-branched dibasic acid metabolism

1. Caffeoyl-CoA:quinate O-(hydroxycinnamoyl)transferase
   Caffeoyl-CoA + Quinate ⇌ Chlorogenate + CoA + H+  (cytoplasm)
   Genes: B350_RS0119125
Subsystem: Caffeine metabolism

1. CDP-4-dehydro-3,6-dideoxy-D-glucose:NAD+ 3-oxydoreductase
   CDP-4-dehydro-3-6-dideoxy-D-glucose + H2O + NAD+ ⇌ CDP-4-dehydro-6-deoxy-D-glucose + H+ + NADH  (cytoplasm)
   Genes: WP_003083347.1
2. CDP-4-dehydro-3,6-dideoxy-D-glucose:NADP+ 3-oxydoreductase
   CDP-4-dehydro-3-6-dideoxy-D-glucose + H2O + NADP+ ⇌ CDP-4-dehydro-6-deoxy-D-glucose + H+ + NADPH  (cytoplasm)
   Genes: WP_003083347.1
Subsystem: Polyketide sugar unit biosynthesis

1. 2,6-dihydroxypseudooxynicotine hydrolase
   2,6-Dihydroxypseudooxynicotine + H2O ⇌ 2,6-Dihydroxypyridine + 4-Methylaminobutyrate + H+  (cytoplasm)
   Genes: B350_RS0101385
2. Methylitaconate delta2-delta3-isomerase
   Methylitaconate ⇌ 2,3-Dimethylmaleate  (cytoplasm)
   Genes: WP_003109405.1
Subsystem: Nicotine degradation

1. 4-Deoxy-beta-D-gluc-4-enuronosyl-(1,3)-N-acetyl-D-galactosamine-6-sulfate 6-sulfohydrolase
   4-Deoxy-beta-D-gluc-4-enuronosyl-(1,3)-N-acetyl-D-galactosamine 6-sulfate + H2O ⇌ 4-Deoxy-beta-D-gluc-4-enuronosyl-(1,3)-N-acetyl-D-galactosamine + H+ + sulfate  (cytoplasm)
   Genes: WP_019396812.1
Subsystem: Chondroitin sulfate degradation

1. (Gibberellin-9),2-oxoglutarate:oxygen oxidoreductase (3beta-hydroxylating)
   2-Oxoglutarate + Gibberellin A9 + O2 ⇌ CO2 + Gibberellin A4 + Succinate  (cytoplasm)
   Genes: WP_003159356.1
2. (Gibberellin-20),2-oxoglutarate:oxygen oxidoreductase (3beta-hydroxylating)
   2-Oxoglutarate + Gibberellin 20 + O2 → CO2 + Gibberellin 1 + Succinate  (cytoplasm)
   Genes: WP_003159356.1
Subsystem: Diterpenoid biosynthesis

1. D-Glucuronolactone:NAD+ Oxidoreductase, EC 1.2.1.3
   D-glucurono-6,3-lactone + 2 H2O + NAD+ → D-glucarate(2-) + 3 H+ + NADH  (cytoplasm)
   Genes: B350_RS0127955
Subsystem: Vitamin C metabolism

1. glutamyl-tRNA reductase, EC 1.2.1.70
   L-Glutamyl-tRNA(Glu) + H+ + NADPH → L-Glutamate 1-semialdehyde + NADP+ + tRNA (Glu)  (cytoplasm)
   Genes: WP_019395723.1 or B350_RS0101890
2. Glutamyl-tRNA synthetase, EC 6.1.1.17
   ATP + L-glutamate + tRNA (Glu) → AMP + L-Glutamyl-tRNA(Glu) + Diphosphate  (cytoplasm)
   Genes: B350_RS0131985
Subsystem: tRNA Charging

1. geranial:NAD+ oxidoreductase
   H2O + NAD+ + trans-Citral ⇌ Geranic acid + 2 H+ + NADH  (cytoplasm)
   Genes: WP_003111187.1 or B350_RS0118325 or WP_010793225.1 or B350_RS0132090
2. 3-hydroxy-5-methylhex-4-enoyl-CoA:NAD+ oxidoreductase
   3-Hydroxy-5-methylhex-4-enoyl-CoA + NAD+ ⇌ 5-Methyl-3-oxo-4-hexenoyl-CoA + H+ + NADH  (cytoplasm)
   Genes: WP_019396580.1 or B350_RS0101650 or B350_RS0130625 or WP_003114059.1 or WP_003120637.1 or B350_RS0123850 or B350_RS0106000 or B350_RS0126680 or B350_RS0123290 or WP_019395753.1
Subsystem: Geraniol degradation

1. Glutathione Peroxidase, EC 1.11.1.9
   5(S)-HPETE(1-) + 2 Reduced glutathione → 5(S)-HETE + Oxidized glutathione + H2O  (cytoplasm)
   Genes: WP_003082631.1 or WP_003090910.1 or WP_003109429.1 or B350_RS0108400
Subsystem: Arachidonic acid metabolism

1. isochorismatase, EC 3.3.2.1
   H2O + Isochorismate → 2,3-Dihydro-2,3-dihydroxybenzoate + Pyruvate  (cytoplasm)
   Genes: B350_RS0103490 or B350_RS0123540 or B350_RS0117000
Subsystem: Biosynthesis of siderophore group nonribosomal peptides

1. 3-Sulfoalanine Carboxy-Lyase, EC 4.1.1.15, 4.1.1.29
   L-cysteate(1-) + H+ → CO2 + Taurine  (cytoplasm)
   Genes: WP_003121112.1
2. L-arginine:taurine amidinotransferase
   L-arginine + Taurine ⇌ Ornithine + Taurocyamine  (cytoplasm)
   Genes: B350_RS0130300 or WP_003090868.1
Subsystem: Taurine and hypotaurine metabolism

1. [Protein]-L-serine epimerase
   Protein serine ⇌ [Protein]-D-serine  (cytoplasm)
   Genes: B350_RS0101910 or WP_003117431.1
2. ATP:protein-L-histidine N(pi)-phosphotransferase
   ATP + Protein histidine → ADP + H+ + Protein N-pros-phosphohistidine  (cytoplasm)
   Genes: B350_RS0118685 or WP_003085814.1
Subsystem: Histone phosphorylation

1. cis-2-Methyl-5-isopropylhexa-2,5-dienal dehydrogenase
   cis-2-Methyl-5-isopropylhexa-2,5-dienal + H2O + NAD+ ⇌ cis-2-Methyl-5-isopropylhexa-2,5-dienoic acid + 2 H+ + NADH  (cytoplasm)
   Genes: B350_RS0132090 or WP_010793225.1 or B350_RS0118325 or WP_003111187.1
2. trans-2-Methyl-5-isopropylhexa-2,5-dienal dehydrogenase
   H2O + NAD+ + trans-2-Methyl-5-isopropylhexa-2,5-dienal ⇌ 2 H+ + NADH + trans-2-Methyl-5-isopropylhexa-2,5-dienoic acid  (cytoplasm)
   Genes: B350_RS0118325 or WP_010793225.1 or B350_RS0132090 or WP_003111187.1
Subsystem: Limonene and pinene degradation

1. N-Methyl-2-oxoglutaramate methylamidohydrolase
   H2O + N-Methyl-2-oxoglutaramate ⇌ 2-Oxoglutarate + methylammonium  (cytoplasm)
   Genes: WP_003112712.1 or WP_004352925.1 or WP_019395658.1 or WP_004347694.1
2. Octopamine hydro-lyase (deaminating)
   p-Hydroxyphenylethanolamine ⇌ (4-hydroxyphenyl)acetaldehyde + Ammonium  (cytoplasm)
   Genes: WP_003113703.1
Subsystem: Primary amine metabolism

1. Spore photoproduct lyase (EC 4.1.99.-)
   2-Methylnaphthalene + Fumarate → Naphthyl-2-methyl-succinic acid  (cytoplasm)
   Genes: WP_003093313.1
Subsystem: Naphthalene degradation

1. Ornithine racemase
   Ornithine ⇌ D-ornithinium(1+)  (cytoplasm)
   Genes: B350_RS0130625 or B350_RS0101650 or B350_RS0123850
Subsystem: D-Arginine and D-ornithine metabolism

1. Oxalate:CoA ligase (AMP-forming), EC 6.2.1.8
   ATP + CoA + H+ + oxalate(2-) ⇌ AMP + oxalyl-CoA + Diphosphate  (cytoplasm)
   Genes: B350_RS0100215
Subsystem: Oxalate metabolism

1. (Z)-phenylacetaldehyde-oxime hydro-lyase
   (Z)-Phenylacetaldehyde oxime ⇌ Benzyl cyanide + H2O  (cytoplasm)
   Genes: WP_019396511.1 or WP_003096515.1 or B350_RS0127455 or B350_RS0122365 or WP_003100010.1
Subsystem: Cyanoamino acid metabolism

1. phosphonoacetaldehyde hydrolase, EC 3.11.1.1
   H2O + Phosphonoacetaldehyde → Acetaldehyde + phosphate  (cytoplasm)
   Genes: WP_003100114.1 or B350_RS0108985
Subsystem: Aminophosphonate metabolism

1. (R)-Pantetheine Amidohydrolase, EC 3.5.1.92
   H2O + pantetheine → cysteaminium + (R)-Pantothenate  (cytoplasm)
   Genes: B350_RS0119015 or WP_003112605.1
Subsystem: CoA catabolism

1. Inorganic Diphosphatase, EC 3.6.1.1
   H2O + Diphosphate → H+ + 2 phosphate  (cytoplasm)
   Genes: WP_003093248.1 or B350_RS0109780
Subsystem: Oxidative phosphorylation

1. Palmitoyl Coenzyme A Hydrolase
   choloyl-CoA(4-) + H2O → Cholate + CoA + H+  (cytoplasm)
   Genes: B350_RS0131060
2. Alcohol Dehydrogenase Bile Acid Biosynthesis
   NAD+ + 5beta-cholestane-3alpha,7alpha,26-triol ⇌ H+ + NADH + 3alpha,7alpha-dihydroxy-5beta-cholestan-26-al  (cytoplasm)
   Genes: WP_003145457.1 or B350_RS0131660 or WP_019396072.1 or B350_RS0129315 or B350_RS0107530 or B350_RS0130615 or B350_RS0101960 or WP_003113628.1 or B350_RS0114100
Subsystem: Bile acid synthesis

1. RE1944, EC 2.3.1.65
   ATP + Lipoate ⇌ lipoyl-AMP(1-) + Diphosphate  (cytoplasm)
   Genes: B350_RS0107830
Subsystem: Lipoate metabolism

1. Sedoheptulose 1,7-bisphosphate 1-phosphohydrolase
   H2O + Sedoheptulose 1,7-bisphosphate → phosphate + Sedoheptulose 7-phosphate  (cytoplasm)
   Genes: B350_RS0117660
Subsystem: Carbon fixation in photosynthetic organisms

1. Trimethylamine N-oxide transport via proton symport, reversible, periplasmatic
   H+ [periplasm] + Trimethylamine N-oxide [periplasm] ⇌ H+ [cytoplasm] + Trimethylamine N-oxide [cytoplasm]
Subsystem: Transport